AGORA2 Escherichia coli DEC12A: Heme synthesis
Organism: Escherichia coli DEC12A
9 reactions and 10 genes.

reaction | equation | compartment | EC | gene rule | PMID
FCLTc: Ferrochelatase, Cytosol | Fe2+ + Protoporphyrin -> 2 H+ + Protoheme | cytosol | - | BE86_RS21960 | -
HEMEOS: Heme O synthase | Farnesyl diphosphate + H2O + Protoheme -> Heme O + Diphosphate | cytosol | 2.5.1.- | BE86_RS22190 | -
G1SAT: glutamate-1-semialdehyde aminotransferase | L-Glutamate 1-semialdehyde <-> 5-Amino-4-oxopentanoate | cytosol | 5.4.3.8 | BE86_RS23515 | -
PPBNGS: Porphobilinogen Synthase | 2 5-Amino-4-oxopentanoate -> 2 H2O + H+ + Porphobilinogen | cytosol | 4.2.1.24 | BE86_RS22490 | -
HMBS: Hydroxymethylbilane Synthase | H2O + 4 Porphobilinogen -> Hydroxymethylbilane + 4 Ammonium | cytosol | 2.5.1.61, 4.3.1.8 | BE86_RS04575 | -
UPP3S: Uroporphyrinogen-Iii Synthase | Hydroxymethylbilane -> H2O + Uroporphyrinogen III | cytosol | 4.2.1.75 | BE86_RS04580 or (BE86_RS22650 or WP_001275855.1) | -
UPPDC1: Uroporphyrinogen Decarboxylase (Uroporphyrinogen Iii) | 4 H+ + Uroporphyrinogen III -> 4 CO2 + Coproporphyrinogen III | cytosol | 4.1.1.37 | BE86_RS03520 | -
CPPPGO: Coproporphyrinogen Oxidase (O2 Required) | Coproporphyrinogen III + 2 H+ + O2 -> 2 CO2 + 2 H2O + Protoporphyrinogen IX | cytosol | 1.3.3.3 | BE86_RS11520 | -
UPPDC2b: uroporphyrinogen decarboxylase (uroporphyrinogen I) | UroporphyrinogenI + 4 H+ -> 4 CO2 + Coproporphyrinogen I | cytosol | 4.1.1.37 | BE86_RS03520 | -